Eubacterium_hallii_DSM_3353_SEED_model (Waschina/gapseqEval): Steroid biosynthesis
Organism: Anaerobutyricum hallii DSM 3353
3 reactions and 1 gene.
The model file names no subsystems; reactions are grouped by the subsystem or pathway that their identifiers have in BiGG, VMH, KEGG or MetaCyc, so a group may be only a fragment of its pathway.

reaction | equation | compartment | EC | gene rule | PMID
rxn07312 | S-Adenosyl-L-methionine + Cycloartenol <=> S-Adenosyl-homocysteine + H+ + 24-Methylenecycloartanol | cytosol_0 | 2.1.1.41 | fig|411469.11.peg.2034 | -
S-Adenosyl-L-methionine:zymosterol C-methyltransferase | S-Adenosyl-L-methionine + Zymosterol <=> S-Adenosyl-homocysteine + H+ + Fecosterol | cytosol_0 | 2.1.1.41 | fig|411469.11.peg.2034 | -
(S)-2,3-Epoxysqualene mutase (cyclizing, lanosterol-forming) | Lanosterol => Squalene 2,3-oxide | cytosol_0 | 5.4.99.7 | unknown gene | -